Cardiolipin Biosynthesis CL(8:0/8:0/8:0/24:0) (SMP0288607)

Organism: Homo sapiens
Category: Metabolite Pathway / Metabolic

Summary:
Cardiolipin (CL) is an important component of the inner mitochondrial membrane where it constitutes about 20% of the total lipid composition. It is essential for the optimal function of numerous enzymes that are involved in mitochondrial energy metabolism (Wikipedia). Cardiolipin biosynthesis occurs mainly in the mitochondria, but there also exists an alternative synthesis route for CDP-diacylglycerol that takes place in the endoplasmic reticulum. This second route may supplement this pathway. All membrane-localized enzymes are coloured dark green in the image. First, dihydroxyacetone phosphate (or glycerone phosphate) from glycolysis is used by the cytosolic enzyme glycerol-3-phosphate dehydrogenase [NAD(+)] to synthesize sn-glycerol 3-phosphate. Second, the mitochondrial outer membrane enzyme glycerol-3-phosphate acyltransferase esterifies an acyl-group to the sn-1 position of sn-glycerol 3-phosphate to form 1-acyl-sn-glycerol 3-phosphate (lysophosphatidic acid or LPA). Third, the enzyme 1-acyl-sn-glycerol-3-phosphate acyltransferase converts LPA into phosphatidic acid (PA or 1,2-diacyl-sn-glycerol 3-phosphate) by esterifying an acyl-group to the sn-2 position of the glycerol backbone. PA is then transferred to the inner mitochondrial membrane to continue cardiolipin synthesis. Fourth, magnesium-dependent phosphatidate cytidylyltransferase catalyzes the conversion of PA into CDP-diacylglycerol. Fifth, CDP-diacylglycerol--glycerol-3-phosphate 3-phosphatidyltransferase synthesizes phosphatidylglycerophosphate (PGP). Sixth, phosphatidylglycerophosphatase and protein-tyrosine phosphatase dephosphorylates PGP to form phosphatidylglycerol (PG). Last, cardiolipin synthase catalyzes the synthesis of cardiolipin by transferring a phosphatidyl group from a second CDP-diacylglycerol to PG. It requires a divalent metal cation cofactor.

References:
PMID 16678169, PMID 21173190, PMID 22409430, PMID 16460752, PMID 24549054, PMID 7772607, PMID 14702039, PMID 17974005